Cardiolipin Biosynthesis CL(14:0/16:1(9Z)/18:1(11Z)/24:0) (PW009200)

Organism: Saccharomyces cerevisiae S288C
Source: YMDB

Proteins:
Probable 1-acyl-sn-glycerol-3-phosphate acyltransferase (SLC1, YDL052C, P33333); Glycerol-3-phosphate O-acyltransferase 1 (GPT1, YBL011W, P32784); Glycerol-3-phosphate O-acyltransferase 2 (GPT2, YKR067W, P36148); Lysophospholipid acyltransferase (ALE1, YOR175C, Q08548); CDP-diacylglycerol--glycerol-3-phosphate 3-phosphatidyltransferase (PGS1, YCL004W, P25578); Phosphatidate cytidylyltransferase (CDS1, YBR029C, P38221); Cardiolipin synthase (CRD1, YDL142C, Q07560); Lipase 5 (TGL5, YOR081C, Q12043); Lipase 4 (TGL4, YKR089C, P36165); Phosphatidylglycerophosphatase GEP4, mitochondrial (GEP4, YHR100C, P38812); Taz1p (N1NWI7); Cld1p (N1P9W4); Mitochondrial distribution and morphology protein 35 (MDM35, YKL053C-A, O60200); Mitochondrial distribution and morphology protein 10 (MDM10, YAL010C, P18409); Maintenance of mitochondrial morphology protein 1 (MMM1, YLL006W, P41800); Mitochondrial distribution and morphology protein 34 (MDM34, YGL219C, P53083); Phosphatidate cytidylyltransferase, mitochondrial (TAM41, YGR046W, P53230); Protein UPS1, mitochondrial (UPS1, YLR193C, Q05776); Lysophosphatidic acid:oleoyl-CoA acyltransferase 1 (LOA1, YPR139C, Q06508); Mitochondrial distribution and morphology protein 12 (MDM12, YOL009C, Q92328)

Metabolites:
Coenzyme A; Glycerol 3-phosphate; Pyrophosphate; LPA(16:0/0:0); Cytidine triphosphate; Palmityl-CoA; Dihydroxyacetone phosphate; Cytidine monophosphate; NADPH; NADP; hexadec-2-enoyl-CoA; palmitoyl-CoA; hydron; water; phosphate; PA(14:0/16:1(9Z)); PA(16:0/16:1(9Z)); CL(14:0/16:1(9Z)/18:1(11Z)/24:0); 1-MLCL(0:0/16:0/16:0/16:0); 2-MLCL(16:0/16:0/16:0/0:0); CDP-DG(14:0/16:1(9Z)); CDP-DG(18:1(11Z)/24:0); PGP(14:0/16:1(9Z)); PG(14:0/16:1(9Z)); Glycerone phosphate

Reactions of these enzymes among the pathway's metabolites:
1. PA(14:0/16:1(9Z)) + Hydrogen Ion + Cytidine triphosphate => Pyrophosphate + CDP-DG(14:0/16:1(9Z)); enzyme: Phosphatidate cytidylyltransferase (CDS1), Phosphatidate cytidylyltransferase, mitochondrial (TAM41)
2. CDP-DG(14:0/16:1(9Z)) + Glycerol 3-phosphate => PGP(14:0/16:1(9Z)) + Hydrogen Ion + Cytidine monophosphate; enzyme: CDP-diacylglycerol--glycerol-3-phosphate 3-phosphatidyltransferase (PGS1)
3. PGP(14:0/16:1(9Z)) + Water => Phosphate + PG(14:0/16:1(9Z)); enzyme: Phosphatidylglycerophosphatase GEP4, mitochondrial (GEP4)
4. PG(14:0/16:1(9Z)) + CDP-DG(18:1(11Z)/24:0) => Cytidine monophosphate + Hydrogen Ion + CL(14:0/16:1(9Z)/18:1(11Z)/24:0); enzyme: Cardiolipin synthase (CRD1)
5. CL(14:0/16:1(9Z)/18:1(11Z)/24:0) => 1-MLCL(0:0/16:0/16:0/16:0); enzyme: Cld1p (N1P9W4)
6. 2-MLCL(16:0/16:0/16:0/0:0) => CL(14:0/16:1(9Z)/18:1(11Z)/24:0); enzyme: Taz1p (N1NWI7)